One subsystem of blankName (bsc-life/mteapy), a genome-scale metabolic model of Homo sapiens: 18 reactions.

1. MAR09725
   NADP+ [cytosol] + NADPH [nucleus] ⇌ NADP+ [nucleus] + NADPH [cytosol]

2. MAR00023
   11-cis-retinol [cytosol] + 18-hydroxy-all-trans-retinoate [cytosol] + 18-hydroxy-all-trans-retinoate [endoplasmic reticulum] + 4-hydroxyvitamin A1 [cytosol] + 4-hydroxyvitamin A1 [endoplasmic reticulum] + 4-OH-13-cis-retinal [cytosol] + 4-OH-13-cis-retinal [endoplasmic reticulum] + 4-OH-retinal [cytosol] + 4-OH-retinal [endoplasmic reticulum] + 4-oxo-13-cis-retinoate [endoplasmic reticulum] + 4-oxo-9-cis-retinal [cytosol] + 4-oxo-9-cis-retinal [endoplasmic reticulum] + 4-oxo-9-cis-retinoyl-beta-glucuronide [cytosol] + 4-oxo-9-cis-retinoyl-beta-glucuronide [endoplasmic reticulum] + 4-oxo-all-trans-retinoate [cytosol] + 4-oxo-all-trans-retinoate [endoplasmic reticulum] + 4-oxoretinol [cytosol] + 5,8-epoxy-13-cis-retinoate [cytosol] + 9-cis-retinol [cytosol] + N-retinylidene-N-retinylethanolamine [cytosol] → vitamin A derivatives [cytosol]

3. MAR00022
   [protein]-N6-(lipoyl)lysine [cytosol] + biotin [cytosol] + CoA [cytosol] + cobamide-coenzyme [mitochondria] + cytochrome-C [mitochondria] + FADH2 [cytosol] + L-carnitine [cytosol] + NADH [cytosol] + NADPH [cytosol] + riboflavin [cytosol] + tetrahydrobiopterin [cytosol] + THF [cytosol] + ubiquinol [mitochondria] + 0.1 vitamin A derivatives [cytosol] + 0.1 vitamin D derivatives [cytosol] + 0.1 vitamin E derivatives [cytosol] → cofactors and vitamins [cytosol]

4. MAR00021
   alanine [cytosol] + arginine [cytosol] + asparagine [cytosol] + aspartate [cytosol] + cholesterol [cytosol] + cholesterol-ester pool [endoplasmic reticulum] + CL pool [cytosol] + cysteine [cytosol] + DNA [nucleus] + DNA-5-methylcytosine [nucleus] + glutamate [cytosol] + glutamine [cytosol] + glycine [cytosol] + histidine [cytosol] + isoleucine [cytosol] + leucine [cytosol] + lipid droplet [cytosol] + lysine [cytosol] + methionine [cytosol] + phenylalanine [cytosol] + phosphatidate-LD-TAG pool [cytosol] + PI pool [cytosol] + proline [cytosol] + RNA [cytosol] + serine [cytosol] + SM pool [cytosol] + threonine [cytosol] + tryptophan [cytosol] + tyrosine [cytosol] + valine [cytosol] + glycogen [cytosol] + cofactors and vitamins [cytosol] → biomass [cytosol] Closed in the default model.

5. HMR Biomass Renal Cancer Reaction, EC 2.5.1.18
   0.0031466 1,2-diacylglycerol-LD-TAG pool [cytosol] + 0.0012642 2-lysolecithin pool [cytosol] + 0.11871 alanine [cytosol] + 0.0009274 arginine [cytosol] + 0.012056 asparagine [cytosol] + 0.69277 aspartate [cytosol] + 0.0082708 cholesterol [cytosol] + 0.0065713 cholesterol-ester pool [endoplasmic reticulum] + 0.00057356 CL pool [cytosol] + 0.0012056 cysteine [cytosol] + 0.007581 DNA [nucleus] + 0.16786 glutamate [cytosol] + 0.19104 glutamine [cytosol] + 0.13911 glycine [cytosol] + 0.028749 histidine [cytosol] + 0.0037096 isoleucine [cytosol] + 0.011129 leucine [cytosol] + 0.009274 lysine [cytosol] + 0.0018548 methionine [cytosol] + 0.017171 PC-LD pool [cytosol] + 0.020051 PE-LD pool [cytosol] + 0.0037096 phenylalanine [cytosol] + 0.016414 phosphatidate-LD-TAG pool [cytosol] + 0.0030972 PI pool [cytosol] + 0.017992 proline [cytosol] + 0.005891 PS-LD pool [cytosol] + 0.0308145 RNA [cytosol] + 0.037096 serine [cytosol] + 0.0024143 SM pool [cytosol] + 0.027482 TAG-LD pool [cytosol] + 0.020403 threonine [cytosol] + 0.0009274 tryptophan [cytosol] + 0.0055644 tyrosine [cytosol] + 0.012056 valine [cytosol] + 0.26551 glycogen [cytosol] + 0.001 cofactors and vitamins [cytosol] + 0.0038601 1-acylglycerol-3P pool [cytosol] → biomass [cytosol] Closed in the default model.

6. MAR00033
   24-oxo-1alpha,23,25-trihydroxyvitamin D3 [cytosol] + 24-oxo-1alpha,23,25-trihydroxyvitamin D3 [mitochondria] + 25-hydroxyvitamin D3-26,23-lactone [cytosol] + 25-hydroxyvitamin D3-26,23-lactone [mitochondria] → vitamin D derivatives [cytosol]

7. MAR00034
   3-carboxy-alpha-chromanol + gamma-CEHC-glucuronide → vitamin E derivatives  (cytosol)

8. MAR00035
   (1aalpha,2beta,3alpha,11calpha)-1a,2,3,11c-tetrahydro-6,11-dimethylbenzo[6,7]phenanthro[3,4-b]oxirene-2,3-diol [cytosol] + (1R)-hydroxy-(2R)-glutathionyl-1,2-dihydronaphthalene [cytosol] + (1S)-hydroxy-(2S)-glutathionyl-1,2-dihydronaphthalene [cytosol] + 1,2-dihydroxy-3,4-epoxy-1,2,3,4-tetrahydronaphthalene [cytosol] + 1,2-naphthoquinone [cytosol] + 1,4-naphthoquinone [cytosol] + 1-naphthylamine [cytosol] + 1-nitro-5,6-dihydroxy-dihydronaphthalene [cytosol] + 1-nitro-5-glutathionyl-6-hydroxy-5,6-dihydronaphthalene [cytosol] + 1-nitro-5-hydroxy-6-glutathionyl-5,6-dihydronaphthalene [cytosol] + 1-nitro-7-glutathionyl-8-hydroxy-7,8-dihydronaphthalene [cytosol] + 1-nitro-7-hydroxy-8-glutathionyl-7,8-dihydronaphthalene [cytosol] + 2,2-dichloro-1,1-ethanediol [cytosol] + 2,3-dihydro-2-S-glutathionyl-3-hydroxy bromobenzene [cytosol] + 2-bromophenol [cytosol] + 3,4-dihydro-3-hydroxy-4-S-glutathionyl bromobenzene [cytosol] + 3-succinoylpyridine [cytosol] + 4-(methylnitrosamino)-1-(1-oxido-3-pyridinyl)-1-butanone [cytosol] + 4-(methylnitrosamino)-1-(3-pyridyl)-1-butanol glucuronide [cytosol] + 4-(methylnitrosamino)-1-(3-pyridyl-N-oxide)-1-butanol [cytosol] + 4,5-dihydro-4-hydroxy-5-S-glutathionyl-benzo[a]pyrene [cytosol] + 4-bromo-3,5-cyclohexadiene-1,2-dione [cytosol] + 6-[2,3-dihydroxy-1-(hydroxymethyl)propyl]-1,2-dihydro-7-hydroxy-9-methoxy-cyclopenta[c][1]benzopyran-3,4-dione [cytosol] + 7,8-dihydro-7-hydroxy-8-S-glutathionyl-benzo[a]pyrene [cytosol] + 7-hydroxymethyl-12-methylbenz[a]anthracene sulfate [cytosol] + 9-hydroxybenzo[a]pyrene-4,5-oxide [cytosol] + aflatoxin B1-endo-8,9-epoxide [cytosol] + aflatoxin B1-exo-8,9-epoxide-GSH [cytosol] + aflatoxin M1-8,9-epoxide [cytosol] + aflatoxin Q1 [cytosol] + benzo[a]pyrene-7,8-dihydrodiol-9,10-oxide [cytosol] + dichloroacetate [cytosol] + gamma-hydroxy-3-pyridinebutanoate [cytosol] + 2 hydrobromic acid [cytosol] + hydrochloride [cytosol] + nitrogen [cytosol] + NNAL-N-glucuronide [cytosol] + N-nitrosomethanamine [cytosol] + S-(1,2-dichlorovinyl)glutathione [cytosol] + S-(2,2-dichloro-1-hydroxy)ethyl glutathione [cytosol] + S-(2-hydroxyethyl)glutathione [cytosol] + trans-5,6-dihydro-5,6-dihydroxy-7,12-dimethylbenz[a]anthracene [cytosol] + trichloroethanol glucuronide [cytosol] → xenobiotics [extracellular]

9. MAR00036
   (11R)-HPETE [cytosol] + (13E)-11alpha-hydroxy-9,15-dioxoprost-13-enoate [cytosol] + (13E)-tetranor-16-carboxy-LTE4 [peroxisome] + (18R)-hydroxy-(5Z,8Z,11Z,14Z,16E)-eicosapentaenoic acid [cytosol] + 10,11-dihydro-12R-hydroxy-LTC4 [cytosol] + 10,11-dihydro-12R-hydroxy-LTC4 [mitochondria] + 10,11-dihydro-12R-hydroxy-LTC4 [peroxisome] + 10-HETE [cytosol] + 10-HETE [endoplasmic reticulum] + 10-hydroxy-octadec-(12Z)-enoate-9-beta-D-glucuronide [cytosol] + 10-hydroxy-octadec-(12Z)-enoate-9-beta-D-glucuronide [endoplasmic reticulum] + 11,12,15-THETA [cytosol] + 11,12-DHET [cytosol] + 11,12-dihydroxy-(5E,7E,9E,14Z)-eicosatetraenoate [cytosol] + 11,14,15-THETA [cytosol] + 11,15-cyclo-8,12,14-trihydroxy-(5Z,9E)-eicosadienoic acid [cytosol] + 11beta-hydroxyandrost-4-ene-3,17-dione [cytosol] + 11beta-hydroxyandrost-4-ene-3,17-dione [mitochondria] + 11beta-hydroxyandrost-4-ene-3,17-dione [endoplasmic reticulum] + 11-dehydro-thromboxane B2 [cytosol] + 11-HETE [cytosol] + 11-HpODE [cytosol] + 11-trans-LTE4 [cytosol] + 12(R)-HPETE [cytosol] + 12(S)-HHT [cytosol] + 12,20-diHETE [cytosol] + 12,20-diHETE [endoplasmic reticulum] + 12,20-dioxo-LTB4 [cytosol] + 12-epi-LTB4 [cytosol] + 12-hetre [cytosol] + 12-hydroperoxyeicosatetraenoate-glyceryl-ester [cytosol] + 12-hydroxy-13-O-D-glucuronoside-octadec-(9Z)-enoate [cytosol] + 12-hydroxy-13-O-D-glucuronoside-octadec-(9Z)-enoate [endoplasmic reticulum] + 12-hydroxy-arachidonate [endoplasmic reticulum] + 12-O-D-glucuronoside-13-hydroxyoctadec-(9Z)-enoate [cytosol] + 12-O-D-glucuronoside-13-hydroxyoctadec-(9Z)-enoate [endoplasmic reticulum] + 12-oxo-10,11-dihydro-20-COOH-LTB4 [cytosol] + 12-oxo-10,11-dihydro-20-COOH-LTB4 [endoplasmic reticulum] + 12-oxo-c-LTB3 [endoplasmic reticulum] + 12-oxoETE [cytosol] + 13(S)-HODE [cytosol] + 13,14-dihydro-15-keto-PGD2 [cytosol] + 13,14-dihydro-lipoxin A4 [cytosol] + 13-cis-retinoyl-beta-D-glucuronide [endoplasmic reticulum] + 13-HETE [cytosol] + 14,15-DHET [cytosol] + 14,15-EET [endoplasmic reticulum] + 15(S)-HEPE [cytosol] + 15(S)-HETrE [cytosol] + 15-deoxy-delta-12,14-PGD2 [cytosol] + 15-deoxy-delta-12,14-PGJ2 [cytosol] + 15-deoxy-PGD2 [cytosol] + 15-epi-lipoxin A4 [cytosol] + 15-epi-lipoxin A4 [peroxisome] + 15-epi-lipoxin A4 [endoplasmic reticulum] + 15-epi-lipoxin A5 [cytosol] + 15-epi-lipoxin A5 [peroxisome] + 15-epi-lipoxin A5 [endoplasmic reticulum] + 15-epi-lipoxin B4 [cytosol] + 15-epi-lipoxin B4 [peroxisome] + 15-epi-lipoxin B4 [endoplasmic reticulum] + 15-epi-lipoxin B5 [cytosol] + 15-epi-lipoxin B5 [peroxisome] + 15-epi-lipoxin B5 [endoplasmic reticulum] + 15-keto-prostaglandin F2alpha [cytosol] + 15-oxo-prostaglandin E2-glyceryl ester [cytosol] + 16(R)-HETE [cytosol] + 16,18-oxo-18-CoA-dinor-LTE4 [peroxisome] + 17-HETE [cytosol] + 18-COOH-LTB4 [mitochondria] + 18-COOH-LTE4 [peroxisome] + 18-HETE [cytosol] + 18-hydroxy-arachidonate [endoplasmic reticulum] + 19(S)-HETE [cytosol] + 20-hydroxy-5S-HETE [cytosol] + 20-hydroxy-LTB5 [cytosol] + 20-hydroxy-LTB5 [endoplasmic reticulum] + 20-OH-hepoxilin A3 [cytosol] + 20-OH-hepoxilin A3 [endoplasmic reticulum] + 20-trihydroxy-LTB4 [cytosol] + 3(S),10(R)-OH-octadeca-6-trans-4,12-cis-trienoate [mitochondria] + 3(S),10(R)-OH-octadeca-6-trans-4,12-cis-trienoate [peroxisome] + 5(S),6(S)-epoxy-15(R)-HEPE [nucleus] + 5(S)-HEPE [peroxisome] + 5(S)-HpEPE [nucleus] + 5,12,18R-TriHEPE [cytosol] + 5,12,20-TriHETE [cytosol] + 5,12-dihydroxy-(6E)-LTB5 [cytosol] + 5,15-DiHETE [cytosol] + 5,6-DHET [cytosol] + 5,6-EET [endoplasmic reticulum] + 5,6-epoxy-(8Z)-tetradecenoic acid [cytosol] + 5-oxo-12(R)-hydroxy-eicosa-(8E,10E,14Z)-trienoyl-CoA [cytosol] + 5-oxo-12(R)-hydroxy-eicosa-(8E,10E,14Z)-trienoyl-CoA [endoplasmic reticulum] + 5-oxo-12(S)-hydroxy-eicosa-(8E,10E,14Z)-trienoyl-CoA [cytosol] + 5-oxo-12(S)-hydroxy-eicosa-(8E,10E,14Z)-trienoyl-CoA [endoplasmic reticulum] + 6,7-dihydro-12-epi-LTB4 [cytosol] + 6,7-dihydro-12-epi-LTB4 [mitochondria] + 6,7-dihydro-12-epi-LTB4 [peroxisome] + 6,7-dihydro-LTB4 [cytosol] + 6,7-dihydro-LTB4 [mitochondria] + 6,7-dihydro-LTB4 [peroxisome] + 6,7-dihydro-LTB4 [endoplasmic reticulum] + 6-oxo-prostaglandin E1 [cytosol] + 6-oxo-prostaglandin F1alpha [endoplasmic reticulum] + 6-trans-12-epi-LTB4 [cytosol] + 6-trans-12-epi-LTB4 [mitochondria] + 6-trans-12-epi-LTB4 [peroxisome] + 6-trans-LTB4 [cytosol] + 6-trans-LTB4 [mitochondria] + 6-trans-LTB4 [peroxisome] + 7-HETE [cytosol] + 8(S)-HETE [cytosol] + 8,9-DHET [cytosol] + 8,9-EET [endoplasmic reticulum] + 8,9-epoxy-(5Z)-tetradecenoic acid [cytosol] + 8-HETE [cytosol] + 9-HETE [cytosol] + hepoxilin A3-c [cytosol] + hepoxilin A3-c [peroxisome] + leukotriene D5 [cytosol] + lipoxin A4 [nucleus] + lipoxin A4 [peroxisome] + lipoxin A4 [endoplasmic reticulum] + lipoxin B4 [peroxisome] + lipoxin B4 [endoplasmic reticulum] + malonic-dialdehyde [cytosol] + N-acetyl-LTE4 [cytosol] + N-acetyl-LTE4 [nucleus] + omega-carboxy-trinor-LTB4 [mitochondria] + omega-carboxy-trinor-LTB4 [peroxisome] + prostaglandin E2 [endoplasmic reticulum] + prostaglandin E3 [nucleus] + prostaglandin H1 [endoplasmic reticulum] + prostaglandin J2 [endoplasmic reticulum] + prostaglandin-PGB2-glyceryl ester [cytosol] + prostaglandin-PGE2-1-glyceryl ester [cytosol] + prostaglandin-PGE2-3-glyceryl ester [cytosol] + S-(11-hydroxy-9-deoxy-delta12-PGD2)-glutathione [cytosol] + S-(11-OH-9-deoxy-delta9,12-PGD2)-glutathione [cytosol] + S-(PGA1)-glutathione [cytosol] + S-(PGA2)-glutathione [cytosol] + S-(PGJ2)-glutathione [cytosol] + trioxilin A3 [cytosol] + trioxilin A3 [peroxisome] + trioxilin A3 [endoplasmic reticulum] + trioxilin B3 [cytosol] → arachidonate derivatives [extracellular]

10. MAR00037
   16alpha-hydroxyestrone [cytosol] + 16alpha-hydroxyestrone [endoplasmic reticulum] + 19-hydroxytestosterone [endoplasmic reticulum] + 21-hydroxyallopregnanolone [cytosol] + 27alpha-hydroxy-7-dehydrocholesterol [cytosol] + 2-hydroxy-17beta-estradiol-1-S-glutathione [cytosol] + 2-hydroxy-17beta-estradiol-1-S-glutathione [mitochondria] + 2-hydroxy-17beta-estradiol-1-S-glutathione [peroxisome] + 2-hydroxy-17beta-estradiol-1-S-glutathione [endoplasmic reticulum] + 2-hydroxy-17beta-estradiol-4-S-glutathione [cytosol] + 2-hydroxy-17beta-estradiol-4-S-glutathione [mitochondria] + 2-hydroxy-17beta-estradiol-4-S-glutathione [peroxisome] + 2-hydroxy-17beta-estradiol-4-S-glutathione [endoplasmic reticulum] + 2-hydroxy-3-methoxy-17beta-estradiol [cytosol] + 2-hydroxy-3-methoxyestrone [cytosol] + 2-hydroxyestradiol-17beta [lysosome] + 2-hydroxyestradiol-17beta [endoplasmic reticulum] + 2-hydroxyestrone-1-S-glutathione [cytosol] + 2-hydroxyestrone-1-S-glutathione [mitochondria] + 2-hydroxyestrone-1-S-glutathione [peroxisome] + 2-hydroxyestrone-1-S-glutathione [endoplasmic reticulum] + 2-hydroxyestrone-4-S-glutathione [cytosol] + 2-hydroxyestrone-4-S-glutathione [mitochondria] + 2-hydroxyestrone-4-S-glutathione [peroxisome] + 2-hydroxyestrone-4-S-glutathione [endoplasmic reticulum] + 2-methoxyestradiol-17beta [cytosol] + 2-methoxyestrone [cytosol] + 2-methoxyestrone [endoplasmic reticulum] + 3alpha,7alpha,12alpha,25-tetrahydroxy-5beta-cholestane-24-one [endoplasmic reticulum] + 3alpha-hydroxy-5alpha-pregnan-20-one [cytosol] + 3-monoiodo-L-thyronine [endoplasmic reticulum] + 3-O-methyldopa [cytosol] + 4-(2-amino-3-hydroxyphenyl)-4-oxobutanoic acid-O-glucoside [cytosol] + 4-(methylnitrosamino)-1-(1-oxido-3-pyridinyl)-1-butanone [cytosol] + 4,6,7-trihydroxy-1,2,3,4-tetrahydroisoquinoline [cytosol] + 4,6-dihydroxyquinoline [cytosol] + 4,8-dihydroxyquinoline [cytosol] + 4-hydroxy-17beta-estradiol-2-S-glutathione [cytosol] + 4-hydroxy-17beta-estradiol-2-S-glutathione [mitochondria] + 4-hydroxy-17beta-estradiol-2-S-glutathione [peroxisome] + 4-hydroxy-17beta-estradiol-2-S-glutathione [endoplasmic reticulum] + 4-hydroxy-2-nonenal [cytosol] + 4-hydroxyestrone-2-S-glutathione [cytosol] + 4-hydroxyestrone-2-S-glutathione [mitochondria] + 4-hydroxyestrone-2-S-glutathione [peroxisome] + 4-hydroxyestrone-2-S-glutathione [endoplasmic reticulum] + 4-methoxy-17beta-estradiol [cytosol] + 4-methoxyestrone [cytosol] + estrone-2,3-semiquinone [endoplasmic reticulum] + estrone-3,4-semiquinone [endoplasmic reticulum] + methaneselenol [cytosol] → steroids [extracellular]

11. Generic Human Biomass Reaction
   0.505626 alanine [cytosol] + 0.35926 arginine [cytosol] + 0.279425 asparagine [cytosol] + 0.352607 aspartate [cytosol] + 20.7045 ATP [cytosol] + 0.020401 cholesterol [cytosol] + 0.011658 CL pool [cytosol] + 0.039036 CTP [cytosol] + 0.046571 cysteine [cytosol] + 0.013183 dATP [nucleus] + 0.009442 dCTP [nucleus] + 0.009898 dGTP [nucleus] + 0.013091 dTTP [nucleus] + 0.275194 glucose-6-phosphate [cytosol] + 0.385872 glutamate [cytosol] + 0.325996 glutamine [cytosol] + 0.538891 glycine [cytosol] + 0.036117 GTP [cytosol] + 20.6508 H2O [cytosol] + 0.126406 histidine [cytosol] + 0.286078 isoleucine [cytosol] + 0.545544 leucine [cytosol] + 0.592114 lysine [cytosol] + 0.153018 methionine [cytosol] + 0.154463 PC-LD pool [cytosol] + 0.055374 PE-LD pool [cytosol] + 0.259466 phenylalanine [cytosol] + 0.023315 PI pool [cytosol] + 0.412484 proline [cytosol] + 0.005829 PS-LD pool [cytosol] + 0.392525 serine [cytosol] + 0.017486 SM pool [cytosol] + 0.31269 threonine [cytosol] + 0.013306 tryptophan [cytosol] + 0.159671 tyrosine [cytosol] + 0.053446 UTP [cytosol] + 0.352607 valine [cytosol] + 0.002914 PG-CL pool [cytosol] → 20.6508 ADP [cytosol] + 20.6508 H+ [cytosol] + 20.6508 Pi [cytosol] + biomass [cytosol] Closed in the default model.

12. Biomass maintenance reaction without replication precursors
   0.50563 alanine + 0.35926 arginine + 0.27942 asparagine + 0.35261 aspartate + 20.7045 ATP + 0.020401 cholesterol + 0.011658 CL pool + 0.039036 CTP + 0.046571 cysteine + 0.27519 glucose-6-phosphate + 0.38587 glutamate + 0.326 glutamine + 0.53889 glycine + 0.036117 GTP + 20.6508 H2O + 0.12641 histidine + 0.28608 isoleucine + 0.54554 leucine + 0.59211 lysine + 0.15302 methionine + 0.15446 PC-LD pool + 0.055374 PE-LD pool + 0.25947 phenylalanine + 0.023315 PI pool + 0.41248 proline + 0.005829 PS-LD pool + 0.39253 serine + 0.017486 SM pool + 0.31269 threonine + 0.013306 tryptophan + 0.15967 tyrosine + 0.053446 UTP + 0.35261 valine + 0.002914 PG-CL pool → 20.6508 ADP + 20.6508 H+ + 20.6508 Pi + biomass  (cytosol) Closed in the default model.

13. Biomass maintenance reaction without replication, transcription, and translation precursors
   20.7045 ATP + 0.020401 cholesterol + 0.011658 CL pool + 0.27519 glucose-6-phosphate + 20.6508 H2O + 0.15446 PC-LD pool + 0.055374 PE-LD pool + 0.023315 PI pool + 0.005829 PS-LD pool + 0.017486 SM pool + 0.002914 PG-CL pool → 20.6508 ADP + 20.6508 H+ + 20.6508 Pi + biomass  (cytosol) Closed in the default model.

14. Protein pool for biomass reaction
   0.0721 glycyl-tRNA(gly) + 0.0801 L-alanyl-tRNA(ala) + 0.0512 L-arginyl-tRNA(arg) + 0.0375 L-asparaginyl-tRNA(asn) + 0.0556 L-aspartyl-tRNA(asp) + 0.0183 L-cysteinyl-tRNA(cys) + 0.0428 L-glutaminyl-tRNA(gln) + 0.0783 L-glutamyl-tRNA(glu) + 0.0228 L-histidyl-tRNA(his) + 0.0442 L-isoleucyl-tRNA(ile) + 0.0911 L-leucyl-tRNA(leu) + 0.0719 L-lysyl-tRNA(lys) + 0.0222 L-methionyl-tRNA(met) + 0.0368 L-phenylalanyl-tRNA(phe) + 0.051 L-prolyl-tRNA(pro) + 0.0661 L-seryl-tRNA(ser) + 0.0535 L-threonyl-tRNA(thr) + 0.0098 L-tryptophanyl-tRNA(trp) + 0.0281 L-tyrosyl-tRNA(tyr) + 0.0667 L-valyl-tRNA(val) → 0.0801 tRNA(ala) + 0.0512 tRNA(arg) + 0.0375 tRNA(asn) + 0.0556 tRNA(asp) + 0.0183 tRNA(cys) + 0.0428 tRNA(gln) + 0.0783 tRNA(glu) + 0.0721 tRNA(gly) + 0.0228 tRNA(his) + 0.0442 tRNA(ile) + 0.0911 tRNA(leu) + 0.0719 tRNA(lys) + 0.0222 tRNA(met) + 0.0368 tRNA(phe) + 0.051 tRNA(pro) + 0.0661 tRNA(ser) + 0.0535 tRNA(thr) + 0.0098 tRNA(trp) + 0.0281 tRNA(tyr) + 0.0667 tRNA(val) + protein pool biomass  (cytosol)

15. Generic human cell biomass reaction
   45 ATP [cytosol] + 0.0267 DNA [nucleus] + 45 H2O [cytosol] + 0.1124 RNA [cytosol] + 0.4062 glycogen [cytosol] + 0.0012 cofactor pool biomass [cytosol] + 5.3375 protein pool biomass [cytosol] + 0.2212 lipid pool biomass [cytosol] + 0.4835 metabolite pool biomass [cytosol] → 45 ADP [cytosol] + 45 H+ [cytosol] + 45 Pi [cytosol] + biomass [cytosol]

16. Lipid pool for biomass reaction
   0.1155 cholesterol + 0.0115 cholesterol-ester pool + 0.0205 CL pool + 0.5029 PC-LD pool + 0.1905 PE-LD pool + 0.0692 PI pool + 0.019 PS-LD pool + 0.0613 SM pool + 0.0096 PG-CL pool → lipid pool biomass  (cytosol)

17. Small metabolite pool for biomass reaction
   0.0043 (S)-dihydroorotate + 0.0014 2,3-bisphospho-D-glycerate + 0.0022 3-phospho-D-glycerate + 0.0025 3-phosphoserine + 0.0002 acetyl-CoA + 0.0033 ADP + 0.0046 AKG + 0.0404 alanine + 0.0002 AMP + 0.0015 arginine + 0.0012 asparagine + 0.0865 aspartate + 0.0271 ATP + 0.0034 citrate + 0.0234 CoA + 0.0052 CTP + 0.0005 cysteine + 0.0001 dAMP + 0.0002 dCMP + 0.0094 DHAP + 0.0088 fructose-1,6-bisphosphate + 0.0006 fructose-6-phosphate + 0.0028 fumarate + 0.0008 D-glyceraldehyde 3-phosphate + 0.0002 GDP + 0.0039 glucose-6-phosphate + 0.3694 glutamate + 0.0998 glutamine + 0.0215 glycine + 0.0001 GMP + 0.0179 GSH + 0.0001 GSSG + 0.0039 GTP + 0.0024 histidine + 0.0002 isocitrate + 0.0102 isoleucine + 0.0102 leucine + 0.0029 lysine + 0.0081 malate + 0.0037 methionine + 0.0029 NAD+ + 0.0004 NADH + 0.0002 NADP+ + 0.0004 NADPH + 0.0049 phenylalanine + 0.0102 phenylpyruvate + 0.0071 proline + 0.034 pyruvate + 0.0002 ribose-5-phosphate + 0.0282 serine + 0.0388 threonine + 0.001 tryptophan + 0.0054 tyrosine + 0.0008 UDP + 0.0088 UDP-glucose + 0.0006 UDP-glucuronate + 0.052 UDP-N-acetylglucosamine + 0.0102 UTP + 0.0088 valine → metabolite pool biomass  (cytosol)

18. Cofactors and vitamins pool for biomass reaction
   0.0345 11-cis-retinol [cytosol] + 0.0172 18-hydroxy-all-trans-retinoate [cytosol] + 0.0172 18-hydroxy-all-trans-retinoate [endoplasmic reticulum] + 0.0172 24-oxo-1alpha,23,25-trihydroxyvitamin D3 [cytosol] + 0.0172 24-oxo-1alpha,23,25-trihydroxyvitamin D3 [mitochondria] + 0.0172 25-hydroxyvitamin D3-26,23-lactone [cytosol] + 0.0172 25-hydroxyvitamin D3-26,23-lactone [mitochondria] + 0.0345 3-carboxy-alpha-chromanol [cytosol] + 0.0172 4-hydroxyvitamin A1 [cytosol] + 0.0172 4-hydroxyvitamin A1 [endoplasmic reticulum] + 0.0172 4-OH-13-cis-retinal [cytosol] + 0.0172 4-OH-13-cis-retinal [endoplasmic reticulum] + 0.0172 4-OH-retinal [cytosol] + 0.0172 4-OH-retinal [endoplasmic reticulum] + 0.0345 4-oxo-13-cis-retinoate [endoplasmic reticulum] + 0.0172 4-oxo-9-cis-retinal [cytosol] + 0.0172 4-oxo-9-cis-retinal [endoplasmic reticulum] + 0.0172 4-oxo-9-cis-retinoyl-beta-glucuronide [cytosol] + 0.0172 4-oxo-9-cis-retinoyl-beta-glucuronide [endoplasmic reticulum] + 0.0172 4-oxo-all-trans-retinoate [cytosol] + 0.0172 4-oxo-all-trans-retinoate [endoplasmic reticulum] + 0.0345 4-oxoretinol [cytosol] + 0.0345 5,8-epoxy-13-cis-retinoate [cytosol] + 0.0345 9-cis-retinol [cytosol] + 0.0345 biotin [cytosol] + 0.0345 cobamide-coenzyme [mitochondria] + 0.0345 FADH2 [cytosol] + 0.0345 gamma-CEHC-glucuronide [cytosol] + 0.0345 heme [mitochondria] + 0.0345 L-carnitine [cytosol] + 0.0345 lipoic acid [cytosol] + 0.0345 N-retinylidene-N-retinylethanolamine [cytosol] + 0.0345 pyridoxal-phosphate [cytosol] + 0.0345 riboflavin [cytosol] + 0.0345 tetrahydrobiopterin [cytosol] + 0.0345 THF [cytosol] + 0.0345 thiamin-PP [cytosol] + 0.0345 ubiquinol [mitochondria] → cofactor pool biomass [cytosol]

Subsystem: Artificial reactions